Path2Models BMID000000141638: Chlorocyclohexane and chlorobenzene degradation
Organism: Lactococcus lactis subsp. cremoris (strain SK11)
1 reaction and 2 genes.
The model assigns no subsystems; reactions are grouped by the KEGG pathway of their KEGG reaction, so a group may be only a fragment of its pathway. Arrows are two-way because the pipeline did not curate directions.

- H(+) + glycolate + Cl(-) <=> chloroacetate + H2O in the intracellular. Chloroacetic acid halidohydrolase (EC 3.8.1.10, 3.8.1.2, 3.8.1.3, 3.8.1.9), encoded by LACR_0249 or LACR_1604.

Genes: LACR_0249, LACR_1604